One subsystem of creole_kbase (oquinterol/GEMs-Phureja-Creole), a genome-scale metabolic model of an organism or community that the file does not name: 3 reactions.
The model file names no subsystems; reactions are grouped by the subsystem or pathway that their identifiers have in BiGG, VMH, KEGG or MetaCyc, so a group may be only a fragment of its pathway.

reaction | equation | compartment | EC | gene rule | PMID
5-methyltetrahydropteroyltri-L-glutamate:L-homocysteine S-methyltransferase | Homocysteine + 5-Methyltetrahydropteroyltri-L-glutamate <=> L-Methionine + H4PteGlu3 | cytosol | 2.1.1.14 | - | -
5-methyltetrahydropteroyltri-L-glutamate:L-homocysteine S-methyltransferase | Homocysteine + 5-Methyltetrahydropteroyltri-L-glutamate <=> L-Methionine + H4PteGlu3 | d0 | 2.1.1.14 | - | -
5-methyltetrahydropteroyltri-L-glutamate:L-homocysteine S-methyltransferase | Homocysteine + 5-Methyltetrahydropteroyltri-L-glutamate <=> L-Methionine + H4PteGlu3 | compartment x0 | 2.1.1.14 | - | -

Subsystem: L-methionine biosynthesis I